One subsystem of AGORA2 Salmonella enterica subsp enterica serovar Enteritidis str LA5, a genome-scale metabolic model of Salmonella enterica subsp enterica serovar Enteritidis str LA5, version 2.01: 131 reactions and 11 genes.

- 2-methylpropionyl-ACP,isobutyryl-ACP + H+ + Malonyl-[acyl-carrier protein] -> 4-methyl-3-oxo-pentanoyl-ACP + acyl carrier protein + CO2 in the cytosol. 2-methylpropionyl-ACPmalonyl-[acyl-carrier-protein] C-acyltransferase (decarboxylating) (EC 2.3.1.41), encoded by SELA5_RS03875 and SELA5_RS03895. MetaNetX MNXR47568.
- 4-methyl-3-oxo-pentanoyl-ACP + H+ + NADPH <-> 4-methyl-3-hydroxy-pentanoyl-ACP + NADP+ in the cytosol. 4-methyl-3-oxo-pentanoyl-ACPNADP+ oxidoreductase (EC 1.1.1.100), encoded by SELA5_RS03885. MetaNetX MNXR27684.
- 3-methylbutanoyl-ACP,isovaleryl-ACP + H+ + Malonyl-[acyl-carrier protein] -> 5-methyl-3-oxo-hexanoyl-ACP + acyl carrier protein + CO2 in the cytosol. 3-methylbutanoyl-ACPmalonyl-[acyl-carrier-protein] C-acyltransferase (decarboxylating) (EC 2.3.1.41), encoded by SELA5_RS03875 and SELA5_RS03895. MetaNetX MNXR47561.
- 5-methyl-3-oxo-hexanoyl-ACP + H+ + NADPH <-> 5-methyl-3-hydroxy-hexanoyl-ACP + NADP+ in the cytosol. 5-methyl-3-oxo-hexanoyl-ACPNADP+ oxidoreductase (EC 1.1.1.100), encoded by SELA5_RS03885. MetaNetX MNXR27659.
- 5-methyl-3-hydroxy-hexanoyl-ACP -> 5-methyl-trans-hex-2-enoyl-ACP + H2O in the cytosol. 5-methyl-3-hydroxy-hexanoyl-ACP hydro-lyase (EC 4.2.1.59), no gene assigned. MetaNetX MNXR27660.
- 5-methyl-trans-hex-2-enoyl-ACP + H+ + NADH -> 5-methyl-hexanoyl-ACP + NAD+ in the cytosol. 5-methyl-trans-hex-2-enoyl-ACPNAD+ oxidoreductase (A-specific) (EC 1.3.1.9), encoded by SELA5_RS21610. MetaNetX MNXR27713.
- 5-methyl-hexanoyl-ACP + H+ + Malonyl-[acyl-carrier protein] -> 7-methyl-3-oxo-octanoyl-ACP + acyl carrier protein + CO2 in the cytosol. 5-methyl-hexanoyl-ACPmalonyl-[acyl-carrier-protein] C-acyltransferase (decarboxylating) (EC 2.3.1.41), encoded by SELA5_RS03875 and SELA5_RS03895. MetaNetX MNXR47562.
- 7-methyl-3-oxo-octanoyl-ACP + H+ + NADPH <-> 7-methyl-3-hydroxy-octanoyl-ACP + NADP+ in the cytosol. 7-methyl-3-oxo-octanoyl-ACPNADP+ oxidoreductase (EC 1.1.1.100), encoded by SELA5_RS03885. MetaNetX MNXR27663.
- 7-methyl-3-hydroxy-octanoyl-ACP -> 7-methyl-trans-oct-2-enoyl-ACP + H2O in the cytosol. 7-methyl-3-hydroxy-octanoyl-ACP hydro-lyase (EC 4.2.1.59), no gene assigned. MetaNetX MNXR27664.
- 7-methyl-trans-oct-2-enoyl-ACP + H+ + NADH -> 7-methyl-octanoyl-ACP + NAD+ in the cytosol. 7-methyl-trans-oct-2-enoyl-ACPNAD+ oxidoreductase (A-specific) (EC 1.3.1.9), encoded by SELA5_RS21610. MetaNetX MNXR27714.
- 7-methyl-octanoyl-ACP + H+ + Malonyl-[acyl-carrier protein] -> 9-methyl-3-oxo-decanoyl-ACP + acyl carrier protein + CO2 in the cytosol. 7-methyl-octanoyl-ACPmalonyl-[acyl-carrier-protein] C-acyltransferase (decarboxylating) (EC 2.3.1.41), encoded by SELA5_RS03895 and SELA5_RS03875. MetaNetX MNXR47563.
- 9-methyl-3-oxo-decanoyl-ACP + H+ + NADPH <-> 9-methyl-3-hydroxy-decanoyl-ACP + NADP+ in the cytosol. 9-methyl-3-oxo-decanoyl-ACPNADP+ oxidoreductase (EC 1.1.1.100), encoded by SELA5_RS03885. MetaNetX MNXR27667.
- 9-methyl-3-hydroxy-decanoyl-ACP -> 9-methyl-trans-dec-2-enoyl-ACP + H2O in the cytosol. 9-methyl-3-hydroxy-decanoyl-ACP hydro-lyase (EC 4.2.1.59), no gene assigned. MetaNetX MNXR27668.
- 9-methyl-trans-dec-2-enoyl-ACP + H+ + NADH -> 9-methyl-decanoyl-ACP + NAD+ in the cytosol. 9-methyl-trans-dec-2-enoyl-ACPNAD+ oxidoreductase (A-specific) (EC 1.3.1.9), encoded by SELA5_RS21610. MetaNetX MNXR27715.
- 9-methyl-decanoyl-ACP + H+ + Malonyl-[acyl-carrier protein] -> 11-methyl-3-oxo-dodecanoyl-ACP + acyl carrier protein + CO2 in the cytosol. 9-methyl-decanoyl-ACPmalonyl-[acyl-carrier-protein] C-acyltransferase (decarboxylating) (EC 2.3.1.41), encoded by SELA5_RS03895 and SELA5_RS03875. MetaNetX MNXR47564.
- 11-methyl-3-oxo-dodecanoyl-ACP + H+ + NADPH <-> 11-methyl-3-hydroxy-dodecanoyl-ACP + NADP+ in the cytosol. 11-methyl-3-oxo-dodecanoyl-ACPNADP+ oxidoreductase (EC 1.1.1.100), encoded by SELA5_RS03885. MetaNetX MNXR27671.
- 11-methyl-3-hydroxy-dodecanoyl-ACP -> 11-methyl-trans-dodec-2-enoyl-ACP + H2O in the cytosol. 11-methyl-3-hydroxy-dodecanoyl-ACP hydro-lyase (EC 4.2.1.59), no gene assigned. MetaNetX MNXR27672.
- 11-methyl-trans-dodec-2-enoyl-ACP + H+ + NADH -> 11-methyl-dodecanoyl-ACP + NAD+ in the cytosol. 11-methyl-trans-dodec-2-enoyl-ACPNAD+ oxidoreductase (A-specific) (EC 1.3.1.9), encoded by SELA5_RS21610. MetaNetX MNXR27716.
- 11-methyl-dodecanoyl-ACP + H+ + Malonyl-[acyl-carrier protein] -> 13-methyl-3-oxo-tetra-decanoyl-ACP + acyl carrier protein + CO2 in the cytosol. 11-methyl-dodecanoyl-ACPmalonyl-[acyl-carrier-protein] C-acyltransferase (decarboxylating) (EC 2.3.1.41), encoded by SELA5_RS03875 and SELA5_RS03895. MetaNetX MNXR47565.
- 13-methyl-3-oxo-tetra-decanoyl-ACP + H+ + NADPH <-> 13-methyl-3-hydroxy-tetra-decanoyl-ACP + NADP+ in the cytosol. 13-methyl-3-oxo-tetra-decanoyl-ACPNADP+ oxidoreductase (EC 1.1.1.100), encoded by SELA5_RS03885. MetaNetX MNXR27675.
- 13-methyl-3-hydroxy-tetra-decanoyl-ACP -> 13-methyl-trans-tetra-dec-2-enoyl-ACP + H2O in the cytosol. 13-methyl-3-hydroxy-tetra-decanoyl-ACP hydro-lyase (EC 4.2.1.59), no gene assigned. MetaNetX MNXR27676.
- 13-methyl-trans-tetra-dec-2-enoyl-ACP + H+ + NADH -> 13-methyl-tetra-decanoyl-ACP + NAD+ in the cytosol. 13-methyl-trans-tetra-dec-2-enoyl-ACPNAD+ oxidoreductase (A-specific) (EC 1.3.1.9), encoded by SELA5_RS21610. MetaNetX MNXR27717.
- 13-methyl-tetra-decanoyl-ACP + H+ + Malonyl-[acyl-carrier protein] -> 15-methyl-3-oxo-hexa-decanoyl-ACP + acyl carrier protein + CO2 in the cytosol. 13-methyl-tetra-decanoyl-ACPmalonyl-[acyl-carrier-protein] C-acyltransferase (decarboxylating) (EC 2.3.1.41), encoded by SELA5_RS03875 and SELA5_RS03895. MetaNetX MNXR47566.
- 15-methyl-3-oxo-hexa-decanoyl-ACP + H+ + NADPH <-> 15-methyl-3-hydroxy-hexa-decanoyl-ACP + NADP+ in the cytosol. 15-methyl-3-oxo-hexa-decanoyl-ACPNADP+ oxidoreductase (EC 1.1.1.100), encoded by SELA5_RS03885. MetaNetX MNXR27679.
- 15-methyl-3-hydroxy-hexa-decanoyl-ACP -> 15-methyl-trans-hexa-dec-2-enoyl-ACP + H2O in the cytosol. 15-methyl-3-hydroxy-hexa-decanoyl-ACP hydro-lyase (EC 4.2.1.59), no gene assigned. MetaNetX MNXR27680.
- 15-methyl-trans-hexa-dec-2-enoyl-ACP + H+ + NADH -> 15-methyl-hexa-decanoyl-ACP + NAD+ in the cytosol. 15-methyl-trans-hexa-dec-2-enoyl-ACPNAD+ oxidoreductase (A-specific) (EC 1.3.1.9), encoded by SELA5_RS21610. MetaNetX MNXR27718.
- 2-methylbutanoyl-ACP,2-methylbutyryl-ACP + H+ + Malonyl-[acyl-carrier protein] -> 4-methyl-3-oxo-hexanoyl-ACP + acyl carrier protein + CO2 in the cytosol. 4-methyl-3-oxo-hexanoyl-ACPmalonyl-[acyl-carrier-protein] C-acyltransferase (decarboxylating) (EC 2.3.1.41), encoded by SELA5_RS03875 and SELA5_RS03895. MetaNetX MNXR47554.
- 4-methyl-3-oxo-hexanoyl-ACP + H+ + NADPH <-> 4-methyl-3-hydroxy-hexanoyl-ACP + NADP+ in the cytosol. 4-methyl-3-oxo-hexanoyl-ACPNADP+ oxidoreductase (EC 1.1.1.100), encoded by SELA5_RS03885. MetaNetX MNXR27634.
- 4-methyl-3-hydroxy-hexanoyl-ACP -> 4-methyl-trans-hex-2-enoyl-ACP + H2O in the cytosol. 4-methyl-3-hydroxy-hexanoyl-ACP hydro-lyase (EC 4.2.1.59), no gene assigned. MetaNetX MNXR27635.
- 4-methyl-trans-hex-2-enoyl-ACP + H+ + NADH -> 4-methyl-hexanoyl-ACP + NAD+ in the cytosol. 4-methyl-trans-hex-2-enoyl-ACPNAD+ oxidoreductase (A-specific) (EC 1.3.1.9), encoded by SELA5_RS21610. MetaNetX MNXR27707.
- 4-methyl-hexanoyl-ACP + H+ + Malonyl-[acyl-carrier protein] -> 6-methyl-3-oxo-octanoyl-ACP + acyl carrier protein + CO2 in the cytosol. 4-methyl-hexanoyl-ACPmalonyl-[acyl-carrier-protein] C-acyltransferase (decarboxylating) (EC 2.3.1.41), encoded by SELA5_RS03895 and SELA5_RS03875. MetaNetX MNXR47555.
- 6-methyl-3-oxo-octanoyl-ACP + H+ + NADPH <-> 6-methyl-3-hydroxy-octanoyl-ACP + NADP+ in the cytosol. 6-methyl-3-oxo-octanoyl-ACPNADP+ oxidoreductase (EC 1.1.1.100), encoded by SELA5_RS03885. MetaNetX MNXR27638.
- 6-methyl-3-hydroxy-octanoyl-ACP -> 6-methyl-trans-oct-2-enoyl-ACP + H2O in the cytosol. 6-methyl-3-hydroxy-octanoyl-ACP hydro-lyase (EC 4.2.1.59), no gene assigned. MetaNetX MNXR27639.
- 6-methyl-trans-oct-2-enoyl-ACP + H+ + NADH -> 6-methyl-octanoyl-ACP + NAD+ in the cytosol. 6-methyl-trans-oct-2-enoyl-ACPNAD+ oxidoreductase (A-specific) (EC 1.3.1.9), encoded by SELA5_RS21610. MetaNetX MNXR27708.
- 6-methyl-octanoyl-ACP + H+ + Malonyl-[acyl-carrier protein] -> 8-methyl-3-oxo-decanoyl-ACP + acyl carrier protein + CO2 in the cytosol. 6-methyl-octanoyl-ACPmalonyl-[acyl-carrier-protein] C-acyltransferase (decarboxylating) (EC 2.3.1.41), encoded by SELA5_RS03895 and SELA5_RS03875. MetaNetX MNXR47556.
- 8-methyl-3-oxo-decanoyl-ACP + H+ + NADPH <-> 8-methyl-3-hydroxy-decanoyl-ACP + NADP+ in the cytosol. 8-methyl-3-oxo-decanoyl-ACPNADP+ oxidoreductase (EC 1.1.1.100), encoded by SELA5_RS03885. MetaNetX MNXR27642.
- 8-methyl-3-hydroxy-decanoyl-ACP -> 8-methyl-trans-dec-2-enoyl-ACP + H2O in the cytosol. 8-methyl-3-hydroxy-decanoyl-ACP hydro-lyase (EC 4.2.1.59), no gene assigned. MetaNetX MNXR27643.
- 8-methyl-trans-dec-2-enoyl-ACP + H+ + NADH -> 8-methyl-decanoyl-ACP + NAD+ in the cytosol. 8-methyl-trans-dec-2-enoyl-ACPNAD+ oxidoreductase (A-specific) (EC 1.3.1.9), encoded by SELA5_RS21610. MetaNetX MNXR27709.
- 8-methyl-decanoyl-ACP + H+ + Malonyl-[acyl-carrier protein] -> 10-methyl-3-oxo-dodecanoyl-ACP + acyl carrier protein + CO2 in the cytosol. 8-methyl-decanoyl-ACPmalonyl-[acyl-carrier-protein] C-acyltransferase (decarboxylating) (EC 2.3.1.41), encoded by SELA5_RS03875 and SELA5_RS03895. MetaNetX MNXR47557.
- 10-methyl-3-oxo-dodecanoyl-ACP + H+ + NADPH <-> 10-methyl-3-hydroxy-dodecanoyl-ACP + NADP+ in the cytosol. 10-methyl-3-oxo-dodecanoyl-ACPNADP+ oxidoreductase (EC 1.1.1.100), encoded by SELA5_RS03885. MetaNetX MNXR27646.
- 10-methyl-3-hydroxy-dodecanoyl-ACP -> 10-methyl-trans-dodec-2-enoyl-ACP + H2O in the cytosol. 10-methyl-3-hydroxy-dodecanoyl-ACP hydro-lyase (EC 4.2.1.59), no gene assigned. MetaNetX MNXR27647.
- 10-methyl-trans-dodec-2-enoyl-ACP + H+ + NADH -> 10-methyl-dodecanoyl-ACP + NAD+ in the cytosol. 10-methyl-trans-dodec-2-enoyl-ACPNAD+ oxidoreductase (A-specific) (EC 1.3.1.9), encoded by SELA5_RS21610. MetaNetX MNXR27710.
- 10-methyl-dodecanoyl-ACP + H+ + Malonyl-[acyl-carrier protein] -> 12-methyl-3-oxo-tetra-decanoyl-ACP + acyl carrier protein + CO2 in the cytosol. 10-methyl-dodecanoyl-ACPmalonyl-[acyl-carrier-protein] C-acyltransferase (decarboxylating) (EC 2.3.1.41), encoded by SELA5_RS03875 and SELA5_RS03895. MetaNetX MNXR47558.
- 12-methyl-3-oxo-tetra-decanoyl-ACP + H+ + NADPH <-> 12-methyl-3-hydroxy-tetra-decanoyl-ACP + NADP+ in the cytosol. 12-methyl-3-oxo-tetra-decanoyl-ACPNADP+ oxidoreductase (EC 1.1.1.100), encoded by SELA5_RS03885. MetaNetX MNXR27650.
- 12-methyl-3-hydroxy-tetra-decanoyl-ACP -> 12-methyl-trans-tetra-dec-2-enoyl-ACP + H2O in the cytosol. 12-methyl-3-hydroxy-tetra-decanoyl-ACP hydro-lyase (EC 4.2.1.59), no gene assigned. MetaNetX MNXR27651.
- 12-methyl-trans-tetra-dec-2-enoyl-ACP + H+ + NADH -> 12-methyl-tetra-decanoyl-ACP + NAD+ in the cytosol. 12-methyl-trans-tetra-dec-2-enoyl-ACPNAD+ oxidoreductase (A-specific) (EC 1.3.1.9), encoded by SELA5_RS21610. MetaNetX MNXR27711.
- 12-methyl-tetra-decanoyl-ACP + H+ + Malonyl-[acyl-carrier protein] -> 14-methyl-3-oxo-hexa-decanoyl-ACP + acyl carrier protein + CO2 in the cytosol. 12-methyl-tetra-decanoyl-ACPmalonyl-[acyl-carrier-protein] C-acyltransferase (decarboxylating) (EC 2.3.1.41), encoded by SELA5_RS03895 and SELA5_RS03875. MetaNetX MNXR47559.
- 14-methyl-3-oxo-hexa-decanoyl-ACP + H+ + NADPH <-> 14-methyl-3-hydroxy-hexa-decanoyl-ACP + NADP+ in the cytosol. 14-methyl-3-oxo-hexa-decanoyl-ACPNADP+ oxidoreductase (EC 1.1.1.100), encoded by SELA5_RS03885. MetaNetX MNXR27654.
- 14-methyl-3-hydroxy-hexa-decanoyl-ACP -> 14-methyl-trans-hexa-dec-2-enoyl-ACP + H2O in the cytosol. 14-methyl-3-hydroxy-hexa-decanoyl-ACP hydro-lyase (EC 4.2.1.59), no gene assigned. MetaNetX MNXR27655.
- 14-methyl-trans-hexa-dec-2-enoyl-ACP + H+ + NADH -> 14-methyl-hexa-decanoyl-ACP + NAD+ in the cytosol. 14-methyl-trans-hexa-dec-2-enoyl-ACPNAD+ oxidoreductase (A-specific) (EC 1.3.1.9), encoded by SELA5_RS21610. MetaNetX MNXR27712.
- 10-methyl-trans-undec-2-enoyl-ACP + H+ + NADH -> 10-methyl-undecanoyl-ACP + NAD+ in the cytosol. 10-methyl-trans-undec-2-enoyl-ACPNAD+ oxidoreductase (A-specific) (EC 1.3.1.9), encoded by SELA5_RS21610. MetaNetX MNXR27722.
- 10-methyl-undecanoyl-ACP + H+ + Malonyl-[acyl-carrier protein] -> 12-methyl-3-oxo-tridecanoyl-ACP + acyl carrier protein + CO2 in the cytosol. 10-methyl-undecanoyl-ACPmalonyl-[acyl-carrier-protein] C-acyltransferase (decarboxylating) (EC 2.3.1.41), encoded by SELA5_RS03895 and SELA5_RS03875. MetaNetX MNXR47572.
- 12-methyl-3-oxo-tridecanoyl-ACP + H+ + NADPH <-> 12-methyl-3-hydroxy-tridecanoyl-ACP + NADP+ in the cytosol. 12-methyl-3-oxo-tridecanoyl-ACPNADP+ oxidoreductase (EC 1.1.1.100), encoded by SELA5_RS03885. MetaNetX MNXR27700.
- 12-methyl-trans-tridec-2-enoyl-ACP + H+ + NADH -> 12-methyl-tridecanoyl-ACP + NAD+ in the cytosol. 12-methyl-trans-tridec-2-enoyl-ACPNAD+ oxidoreductase (A-specific) (EC 1.3.1.9), encoded by SELA5_RS21610. MetaNetX MNXR27723.
- 12-methyl-tridecanoyl-ACP + H+ + Malonyl-[acyl-carrier protein] -> 14-methyl-3-oxo-pentadecanoyl-ACP + acyl carrier protein + CO2 in the cytosol. 12-methyl-tridecanoyl-ACPmalonyl-[acyl-carrier-protein] C-acyltransferase (decarboxylating) (EC 2.3.1.41), encoded by SELA5_RS03875 and SELA5_RS03895. MetaNetX MNXR47573.
- 14-methyl-3-oxo-pentadecanoyl-ACP + H+ + NADPH <-> 14-methyl-3-hydroxy-pentadecanoyl-ACP + NADP+ in the cytosol. 14-methyl-3-oxo-pentadecanoyl-ACPNADP+ oxidoreductase (EC 1.1.1.100), encoded by SELA5_RS03885. MetaNetX MNXR27704.
- 14-methyl-trans-pentadec-2-enoyl-ACP + H+ + NADH -> 14-methyl-pentadecanoyl-ACP + NAD+ in the cytosol. 14-methyl-trans-pentadec-2-enoyl-ACPNAD+ oxidoreductase (A-specific) (EC 1.3.1.9), encoded by SELA5_RS21610. MetaNetX MNXR27724.
- 4-methyl-trans-pent-2-enoyl-ACP + H+ + NADH -> 4-methyl-pentanoyl-ACP + NAD+ in the cytosol. 4-methyl-trans-pent-2-enoyl-ACPNAD+ oxidoreductase (A-specific) (EC 1.3.1.9), encoded by SELA5_RS21610. MetaNetX MNXR27719.
- 4-methyl-pentanoyl-ACP + H+ + Malonyl-[acyl-carrier protein] -> 6-methyl-3-oxo-heptanoyl-ACP + acyl carrier protein + CO2 in the cytosol. 4-methyl-pentanoyl-ACPmalonyl-[acyl-carrier-protein] C-acyltransferase (decarboxylating) (EC 2.3.1.41), encoded by SELA5_RS03875 and SELA5_RS03895. MetaNetX MNXR47569.
- 6-methyl-3-oxo-heptanoyl-ACP + H+ + NADPH <-> 6-methyl-3-hydroxy-heptanoyl-ACP + NADP+ in the cytosol. 6-methyl-3-oxo-heptanoyl-ACPNADP+ oxidoreductase (EC 1.1.1.100), encoded by SELA5_RS03885. MetaNetX MNXR27688.
- 6-methyl-trans-hept-2-enoyl-ACP + H+ + NADH -> 6-methyl-heptanoyl-ACP + NAD+ in the cytosol. 6-methyl-trans-hept-2-enoyl-ACPNAD+ oxidoreductase (A-specific) (EC 1.3.1.9), encoded by SELA5_RS21610. MetaNetX MNXR27720.
- 6-methyl-heptanoyl-ACP + H+ + Malonyl-[acyl-carrier protein] -> 8-methyl-3-oxo-nonanoyl-ACP + acyl carrier protein + CO2 in the cytosol. 6-methyl-heptanoyl-ACPmalonyl-[acyl-carrier-protein] C-acyltransferase (decarboxylating) (EC 2.3.1.41), encoded by SELA5_RS03895 and SELA5_RS03875. MetaNetX MNXR47570.
- 8-methyl-3-oxo-nonanoyl-ACP + H+ + NADPH <-> 8-methyl-3-hydroxy-nonanoyl-ACP + NADP+ in the cytosol. 8-methyl-3-oxo-nonanoyl-ACPNADP+ oxidoreductase (EC 1.1.1.100), encoded by SELA5_RS03885. MetaNetX MNXR27692.
- 8-methyl-trans-non-2-enoyl-ACP + H+ + NADH -> 8-methyl-nonanoyl-ACP + NAD+ in the cytosol. 8-methyl-trans-non-2-enoyl-ACPNAD+ oxidoreductase (A-specific) (EC 1.3.1.9), encoded by SELA5_RS21610. MetaNetX MNXR27721.
- 8-methyl-nonanoyl-ACP + H+ + Malonyl-[acyl-carrier protein] -> 10-methyl-3-oxo-undecanoyl-ACP + acyl carrier protein + CO2 in the cytosol. 8-methyl-nonanoyl-ACPmalonyl-[acyl-carrier-protein] C-acyltransferase (decarboxylating) (EC 2.3.1.41), encoded by SELA5_RS03895 and SELA5_RS03875. MetaNetX MNXR47571.
- 10-methyl-3-oxo-undecanoyl-ACP + H+ + NADPH <-> 10-methyl-3-hydroxy-undecanoyl-ACP + NADP+ in the cytosol. 10-methyl-3-oxo-undecanoyl-ACPNADP+ oxidoreductase (EC 1.1.1.100), encoded by SELA5_RS03885. MetaNetX MNXR27696.
- 2-Methylprop-2-enoyl-CoA + H2O -> (S)-3-Hydroxyisobutyryl-CoA in the cytosol. 3-hydroxyacyl-CoA dehydratase (3-hydroxyisobutyryl-CoA) (EC 4.2.1.17), encoded by SELA5_RS01180 or SELA5_RS16510. MetaNetX MNXR32870.
- 2-methylcrotonoyl-CoA(4-) + H2O <-> (2S,3S)-3-hydroxy-2-methylbutanoyl-CoA(4-) in the cytosol. 2-Methylprop-2-enoyl-CoA (2-Methylbut-2-enoyl-CoA) (EC 4.2.1.17), encoded by SELA5_RS01180 or SELA5_RS16510. MetaNetX MNXR1873.
- (2S,3S)-3-hydroxy-2-methylbutanoyl-CoA(4-) + NAD+ <-> 2-methylacetoacetyl-CoA(4-) + H+ + NADH in the cytosol. 3-hydroxyacyl-CoA dehydrogenase (2-Methylacetoacetyl-CoA) (EC 1.1.1.35), encoded by (unknown gene and (SELA5_RS01180 or SELA5_RS16510)) or (SELA5_RS01180 or SELA5_RS16510). MetaNetX MNXR2909.
- ATP + CoA + tetradecanoate (n-C14:0) -> AMP + Diphosphate + Tetradecanoyl-CoA (n-C14:0CoA) in the cytosol. Fatty-Acid- Coenzyme A Ligase (Tetradecanoate) (EC 6.2.1.3), encoded by SELA5_RS21005 or WP_000758418.1.
- ATP + CoA + Hexadecanoate (n-C16:0) -> AMP + Palmitoyl-CoA (n-C16:0CoA) + Diphosphate in the cytosol. C160 Fatty Acid Activation (EC 6.2.1.3), encoded by WP_000758418.1 or SELA5_RS21005.
- ATP + CoA + Hexadecenoate (n-C16:1) <-> AMP + Hexadecenoyl-CoA (n-C16:1CoA) + Diphosphate in the cytosol. Fatty-Acid- Coenzyme A Ligase (Hexadecenoate), encoded by SELA5_RS21005 or WP_000758418.1. MetaNetX MNXR99156.
- ATP + CoA + octadecanoate (n-C18:0) -> AMP + Diphosphate + Stearoyl-CoA (n-C18:0CoA) in the cytosol. C180 Fatty Acid Activation (EC 6.2.1.3), encoded by SELA5_RS21005 or WP_000758418.1.
- ATP + CoA + octadecenoate (n-C18:1) -> AMP + Octadecenoyl-CoA (n-C18:1CoA) + Diphosphate in the cytosol. C181 Fatty Acid Activation (EC 6.2.1.3), encoded by WP_000758418.1 or SELA5_RS21005.
- ATP + CoA + Fatty acid (Anteiso-C15:0) <-> fa4coa,Anteiso-C15:0 CoA Anteisopentadecanoyl-CoA + AMP + Diphosphate in the cytosol. fatty-acid--CoA ligase (ANTEISO15) (EC 6.2.1.3), encoded by WP_000758418.1 or SELA5_RS21005. MetaNetX MNXR27602.
- ATP + CoA + Fatty acid (Anteiso-C17:0) <-> fa12coa,Anteiso-C17:0 CoA Anteisoheptadecanoyl-CoA + AMP + Diphosphate in the cytosol. fatty-acid--CoA ligase (ANTEISO17) (EC 6.2.1.3), encoded by WP_000758418.1 or SELA5_RS21005. MetaNetX MNXR27605.
- ATP + CoA + Fatty acid (Iso-C14:0) <-> AMP + fa1coa,Iso-C14:0 CoA Isotetradecanoyl-CoA + Diphosphate in the cytosol. fatty-acid--CoA ligase (ISO14) (EC 6.2.1.3), encoded by SELA5_RS21005 or WP_000758418.1. MetaNetX MNXR27601.
- ATP + CoA + Fatty acid (Iso-C15:0) <-> AMP + fa3coa,Iso-C15:0 CoA Isopentadecanoyl-CoA + Diphosphate in the cytosol. fatty-acid--CoA ligase (ISO15) (EC 6.2.1.3), encoded by WP_000758418.1 or SELA5_RS21005. MetaNetX MNXR27603.
- ATP + CoA + Fatty acid (iso-C16:0) <-> AMP + fa6coa,Iso-C16:0 CoA Isohexadecanoyl-CoA + Diphosphate in the cytosol. fatty-acid--CoA ligase (ISO16) (EC 6.2.1.3), encoded by WP_000758418.1 or SELA5_RS21005. MetaNetX MNXR27604.
- ATP + CoA + Fatty acid (Iso-C17:0) <-> AMP + fa11coa, Iso-C17:0 CoA Isoheptadecanoyl-CoA + Diphosphate in the cytosol. fatty-acid--CoA ligase (ISO17) (EC 6.2.1.3), encoded by WP_000758418.1 or SELA5_RS21005. MetaNetX MNXR27606.
- Acetoacetyl-CoA + H+ + NADH <-> (S)-3-hydroxybutanoyl-CoA(4-) + NAD+ in the cytosol. 3-hydroxyacyl-CoA dehydrogenase (acetoacetyl-CoA) (EC 1.1.1.35), encoded by ((SELA5_RS01180 or SELA5_RS16510) and unknown gene) or (SELA5_RS16510 or SELA5_RS01180). MetaNetX MNXR2899.
- (S)-3-hydroxybutanoyl-CoA(4-) <-> crotonoyl-CoA(4-) + H2O in the cytosol. 3-hydroxyacyl-CoA dehydratase (3-hydroxybutanoyl-CoA) (EC 4.2.1.17), encoded by SELA5_RS01180 or SELA5_RS16510. MetaNetX MNXR1863.
- 3-Oxohexanoyl-CoA + H+ + NADH <-> (S)-3-Hydroxyhexanoyl-CoA + NAD+ in the cytosol. 3-hydroxyacyl-CoA dehydrogenase (3-oxohexanoyl-CoA) (EC 1.1.1.35), encoded by ((SELA5_RS01180 or SELA5_RS16510) and unknown gene) or (SELA5_RS01180 or SELA5_RS16510). MetaNetX MNXR2901.
- 3-Oxooctanoyl-CoA + H+ + NADH <-> (S)-3-Hydroxyoctanoyl-CoA + NAD+ in the cytosol. 3-hydroxyacyl-CoA dehydrogenase (3-oxooctanoyl-CoA) (EC 1.1.1.35), encoded by (unknown gene and (SELA5_RS16510 or SELA5_RS01180)) or (SELA5_RS01180 or SELA5_RS16510). MetaNetX MNXR2902.
- (S)-3-Hydroxyoctanoyl-CoA <-> H2O + trans-Oct-2-enoyl-CoA in the cytosol. 3-hydroxyacyl-CoA dehydratase (3-hydroxyoctanoyl-CoA) (EC 4.2.1.17), encoded by SELA5_RS01180 or SELA5_RS16510. MetaNetX MNXR1867.
- 3-Oxodecanoyl-CoA + H+ + NADH <-> (S)-3-Hydroxydecanoyl-CoA + NAD+ in the cytosol. 3-hydroxyacyl-CoA dehydrogenase (3-oxodecanoyl-CoA) (EC 1.1.1.35), encoded by (unknown gene and (SELA5_RS01180 or SELA5_RS16510)) or (SELA5_RS01180 or SELA5_RS16510). MetaNetX MNXR2903.
- (S)-3-Hydroxydecanoyl-CoA <-> trans-Dec-2-enoyl-CoA + H2O in the cytosol. 3-hydroxyacyl-CoA dehydratase (3-hydroxydecanoyl-CoA) (EC 4.2.1.17), encoded by SELA5_RS01180 or SELA5_RS16510. MetaNetX MNXR1868.
- 3-Oxododecanoyl-CoA + H+ + NADH <-> (S)-3-Hydroxydodecanoyl-CoA + NAD+ in the cytosol. 3-hydroxyacyl-CoA dehydrogenase (3-oxododecanoyl-CoA) (EC 1.1.1.35), encoded by ((SELA5_RS01180 or SELA5_RS16510) and unknown gene) or (SELA5_RS01180 or SELA5_RS16510). MetaNetX MNXR2904.
- (S)-3-Hydroxydodecanoyl-CoA <-> trans-Dodec-2-enoyl-CoA + H2O in the cytosol. 3-hydroxyacyl-CoA dehydratase (3-hydroxydodecanoyl-CoA) (EC 4.2.1.17), encoded by SELA5_RS16510 or SELA5_RS01180. MetaNetX MNXR1869.
- 3-Oxotetradecanoyl-CoA + H+ + NADH <-> (S)-3-Hydroxytetradecanoyl-CoA + NAD+ in the cytosol. 3-hydroxyacyl-CoA dehydrogenase (3-oxotetradecanoyl-CoA) (EC 1.1.1.35), encoded by (unknown gene and (SELA5_RS16510 or SELA5_RS01180)) or (SELA5_RS01180 or SELA5_RS16510). MetaNetX MNXR2905.
- (S)-3-Hydroxytetradecanoyl-CoA <-> H2O + trans-Tetradec-2-enoyl-CoA in the cytosol. 3-hydroxyacyl-CoA dehydratase (3-hydroxytetradecanoyl-CoA) (EC 4.2.1.17), encoded by SELA5_RS16510 or SELA5_RS01180. MetaNetX MNXR1870.
- 3-oxopalmitoyl-CoA(4-) + H+ + NADH <-> (S)-3-Hydroxyhexadecanoyl-CoA + NAD+ in the cytosol. 3-hydroxyacyl-CoA dehydrogenase (3-oxohexadecanoyl-CoA) (EC 1.1.1.35), encoded by ((SELA5_RS01180 or SELA5_RS16510) and unknown gene) or (SELA5_RS16510 or SELA5_RS01180). MetaNetX MNXR2906.
- (S)-3-Hydroxyhexadecanoyl-CoA <-> H2O + trans-Hexadec-2-enoyl-CoA in the cytosol. 3-hydroxyacyl-CoA dehydratase (3-hydroxyhexadecanoyl-CoA) (EC 4.2.1.17), encoded by SELA5_RS16510 or SELA5_RS01180. MetaNetX MNXR1871.
- (3S)-3-Hydroxyadipyl-CoA + NAD+ -> H+ + NADH + 3-Oxoadipyl-CoA in the cytosol. 3-hydroxyadipyl-CoA dehydrogenase (NADH) (EC 1.1.1.35), encoded by (unknown gene and (SELA5_RS16510 or SELA5_RS01180)) or (SELA5_RS16510 or SELA5_RS01180). MetaNetX MNXR60328.
- Acetyl-ACP + H+ + Malonyl-[acyl-carrier protein] -> acyl carrier protein + Acetoacetyl-ACP + CO2 in the cytosol. beta-ketoacyl-ACP synthase (EC 2.3.1.41), encoded by (SELA5_RS03895 and SELA5_RS03875) or SELA5_RS01130. MetaNetX MNXR83172.
- Acetoacetyl-ACP + H+ + NADPH <-> (3R)-3-Hydroxyacyl-[acyl-carrier protein] + NADP+ in the cytosol. 3-oxoacyl-[acyl-carrier-protein] reductase (n-C4:0) (EC 1.1.1.100), encoded by SELA5_RS03885. MetaNetX MNXR74285.
- (3R)-3-Hydroxyacyl-[acyl-carrier protein] -> But-2-enoyl-[acyl-carrier protein] + H2O in the cytosol. 3-hydroxyacyl-[acyl-carrier-protein] dehydratase (n-C4:0) (EC 4.2.1.59), no gene assigned. MetaNetX MNXR71008.
- But-2-enoyl-[acyl-carrier protein] + H+ + NADH -> Butyryl-ACP (n-C4:0ACP) + NAD+ in the cytosol. enoyl-[acyl-carrier-protein] reductase (NADH) (n-C4:0) (EC 1.3.1.9), encoded by SELA5_RS21610.
- Butyryl-ACP (n-C4:0ACP) + H+ + Malonyl-[acyl-carrier protein] -> 3-Oxohexanoyl-[acyl-carrier protein] + acyl carrier protein + CO2 in the cytosol. 3-oxoacyl-[acyl-carrier-protein] synthase (n-C6:0) (EC 2.3.1.41), encoded by (SELA5_RS03875 and SELA5_RS03895) or SELA5_RS01130. MetaNetX MNXR81385.
- 3-Oxohexanoyl-[acyl-carrier protein] + H+ + NADPH <-> (R)-3-Hydroxyhexanoyl-[acyl-carrier protein] + NADP+ in the cytosol. 3-oxoacyl-[acyl-carrier-protein] reductase (n-C6:0) (EC 1.1.1.100), encoded by SELA5_RS03885. MetaNetX MNXR68190.
- (R)-3-Hydroxyhexanoyl-[acyl-carrier protein] -> H2O + trans-Hex-2-enoyl-[acyl-carrier protein] in the cytosol. 3-hydroxyacyl-[acyl-carrier-protein] dehydratase (n-C6:0) (EC 4.2.1.59), no gene assigned. MetaNetX MNXR68177.
- H+ + NADH + trans-Hex-2-enoyl-[acyl-carrier protein] -> Hexanoyl-ACP (n-C6:0ACP) + NAD+ in the cytosol. enoyl-[acyl-carrier-protein] reductase (NADH) (n-C6:0) (EC 1.3.1.9), encoded by SELA5_RS21610. MetaNetX MNXR68780.
- H+ + Hexanoyl-ACP (n-C6:0ACP) + Malonyl-[acyl-carrier protein] -> 3-Oxooctanoyl-[acyl-carrier protein] + acyl carrier protein + CO2 in the cytosol. 3-oxoacyl-[acyl-carrier-protein] synthase (n-C8:0) (EC 2.3.1.41), encoded by (SELA5_RS03875 and SELA5_RS03895) or SELA5_RS01130. MetaNetX MNXR81386.
- 3-Oxooctanoyl-[acyl-carrier protein] + H+ + NADPH <-> (R)-3-Hydroxyoctanoyl-[acyl-carrier protein] + NADP+ in the cytosol. 3-oxoacyl-[acyl-carrier-protein] reductase (n-C8:0) (EC 1.1.1.100), encoded by SELA5_RS03885. MetaNetX MNXR68191.
- (R)-3-Hydroxyoctanoyl-[acyl-carrier protein] -> H2O + trans-Oct-2-enoyl-[acyl-carrier protein] in the cytosol. 3-hydroxyacyl-[acyl-carrier-protein] dehydratase (n-C8:0) (EC 4.2.1.59), no gene assigned. MetaNetX MNXR68178.
- H+ + NADH + trans-Oct-2-enoyl-[acyl-carrier protein] -> NAD+ + Octanoyl-ACP (n-C8:0ACP) in the cytosol. enoyl-[acyl-carrier-protein] reductase (NADH) (n-C8:0) (EC 1.3.1.9), encoded by SELA5_RS21610. MetaNetX MNXR68782.
- H+ + Malonyl-[acyl-carrier protein] + Octanoyl-ACP (n-C8:0ACP) -> 3-Oxodecanoyl-[acyl-carrier protein] + acyl carrier protein + CO2 in the cytosol. 3-oxoacyl-[acyl-carrier-protein] synthase (n-C10:0) (EC 2.3.1.41), encoded by (SELA5_RS03875 and SELA5_RS03895) or SELA5_RS01130. MetaNetX MNXR81380.
- 3-Oxodecanoyl-[acyl-carrier protein] + H+ + NADPH <-> (R)-3-Hydroxydecanoyl-[acyl-carrier protein] + NADP+ in the cytosol. 3-oxoacyl-[acyl-carrier-protein] reductase (n-C10:0) (EC 1.1.1.100), encoded by SELA5_RS03885. MetaNetX MNXR68183.
- (R)-3-Hydroxydecanoyl-[acyl-carrier protein] -> H2O + trans-Dec-2-enoyl-[acyl-carrier protein] in the cytosol. 3-hydroxyacyl-[acyl-carrier-protein] dehydratase (n-C10:0) (EC 4.2.1.59), no gene assigned. MetaNetX MNXR68167.
- H+ + NADH + trans-Dec-2-enoyl-[acyl-carrier protein] -> Decanoyl-ACP (n-C10:0ACP) + NAD+ in the cytosol. enoyl-[acyl-carrier-protein] reductase (NADH) (n-C10:0) (EC 1.3.1.9), encoded by SELA5_RS21610. MetaNetX MNXR68768.
- Decanoyl-ACP (n-C10:0ACP) + H+ + Malonyl-[acyl-carrier protein] -> 3-Oxododecanoyl-[acyl-carrier protein] + acyl carrier protein + CO2 in the cytosol. 3-oxoacyl-[acyl-carrier-protein] synthase (n-C12:0) (EC 2.3.1.41), encoded by (SELA5_RS03875 and SELA5_RS03895) or SELA5_RS01130. MetaNetX MNXR81381.
- 3-Oxododecanoyl-[acyl-carrier protein] + H+ + NADPH <-> (R)-3-Hydroxydodecanoyl-[acyl-carrier protein] + NADP+ in the cytosol. 3-oxoacyl-[acyl-carrier-protein] reductase (n-C12:0) (EC 1.1.1.100), encoded by SELA5_RS03885. MetaNetX MNXR68184.
- (R)-3-Hydroxydodecanoyl-[acyl-carrier protein] -> H2O + trans-Dodec-2-enoyl-[acyl-carrier protein] in the cytosol. 3-hydroxyacyl-[acyl-carrier-protein] dehydratase (n-C12:0) (EC 4.2.1.59), no gene assigned. MetaNetX MNXR68168.
- H+ + NADH + trans-Dodec-2-enoyl-[acyl-carrier protein] -> Dodecanoyl-ACP (n-C12:0ACP) + NAD+ in the cytosol. enoyl-[acyl-carrier-protein] reductase (NADH) (n-C12:0) (EC 1.3.1.9), encoded by SELA5_RS21610. MetaNetX MNXR68770.
- Dodecanoyl-ACP (n-C12:0ACP) + H+ + Malonyl-[acyl-carrier protein] -> 3-Oxotetradecanoyl-[acyl-carrier protein] + acyl carrier protein + CO2 in the cytosol. 3-oxoacyl-[acyl-carrier-protein] synthase (n-C14:0) (EC 2.3.1.41), encoded by (SELA5_RS03875 and SELA5_RS03895) or SELA5_RS01130. MetaNetX MNXR81382.
- 3-Oxotetradecanoyl-[acyl-carrier protein] + H+ + NADPH <-> (R)-3-Hydroxytetradecanoyl-[acyl-carrier protein] + NADP+ in the cytosol. 3-oxoacyl-[acyl-carrier-protein] reductase (n-C14:0) (EC 1.1.1.100), encoded by SELA5_RS03885. MetaNetX MNXR68185.
- (R)-3-Hydroxytetradecanoyl-[acyl-carrier protein] -> H2O + trans-Tetradec-2-enoyl-[acyl-carrier protein] in the cytosol. 3-hydroxyacyl-[acyl-carrier-protein] dehydratase (n-C14:0) (EC 4.2.1.59), no gene assigned. MetaNetX MNXR68170.
- H+ + NADH + trans-Tetradec-2-enoyl-[acyl-carrier protein] -> Myristoyl-ACP (n-C14:0ACP) + NAD+ in the cytosol. enoyl-[acyl-carrier-protein] reductase (NADH) (n-C14:0) (EC 1.3.1.9), encoded by SELA5_RS21610. MetaNetX MNXR68773.
- H+ + Malonyl-[acyl-carrier protein] + Myristoyl-ACP (n-C14:0ACP) -> 3-Oxohexadecanoyl-[acyl-carrier protein] + acyl carrier protein + CO2 in the cytosol. 3-oxoacyl-[acyl-carrier-protein] synthase (n-C16:0) (EC 2.3.1.41), encoded by (SELA5_RS03895 and SELA5_RS03875) or SELA5_RS01130. MetaNetX MNXR81383.
- 3-Oxohexadecanoyl-[acyl-carrier protein] + H+ + NADPH <-> R-3-hydroxypalmitoyl-[acyl-carrier protein] + NADP+ in the cytosol. 3-oxoacyl-[acyl-carrier-protein] reductase (n-C16:0) (EC 1.1.1.100), encoded by SELA5_RS03885. MetaNetX MNXR68186.
- R-3-hydroxypalmitoyl-[acyl-carrier protein] -> H2O + trans-Hexadec-2-enoyl-[acyl-carrier protein] in the cytosol. 3-hydroxyacyl-[acyl-carrier-protein] dehydratase (n-C16:0) (EC 4.2.1.59), no gene assigned. MetaNetX MNXR68172.
- H+ + NADH + trans-Hexadec-2-enoyl-[acyl-carrier protein] -> NAD+ + Palmitoyl-ACP (n-C16:0ACP) in the cytosol. enoyl-[acyl-carrier-protein] reductase (NADH) (n-C16:0) (EC 1.3.1.9), encoded by SELA5_RS21610. MetaNetX MNXR74372.
- H+ + Malonyl-[acyl-carrier protein] + Palmitoyl-ACP (n-C16:0ACP) -> 3-Oxooctadecanoyl-[acyl-carrier protein] + acyl carrier protein + CO2 in the cytosol. 3-oxoacyl-[acyl-carrier-protein] synthase (n-C18:0) (EC 2.3.1.41), encoded by SELA5_RS03875 and SELA5_RS03895. MetaNetX MNXR79893.
- 3-Oxooctadecanoyl-[acyl-carrier protein] + H+ + NADPH <-> (R)-3-Hydroxyoctadecanoyl-[acyl-carrier protein] + NADP+ in the cytosol. 3-oxoacyl-[acyl-carrier-protein] reductase (n-C18:0) (EC 1.1.1.100), encoded by SELA5_RS03885. MetaNetX MNXR27735.
- (R)-3-Hydroxyoctadecanoyl-[acyl-carrier protein] -> H2O + trans-octadec-2-enoyl-[acyl-carrier protein] in the cytosol. 3-hydroxyacyl-[acyl-carrier-protein] dehydratase (n-C18:0) (EC 4.2.1.59), no gene assigned. MetaNetX MNXR27736.
- H+ + NADH + trans-octadec-2-enoyl-[acyl-carrier protein] -> NAD+ + Octadecanoyl-ACP (n-C18:0ACP) in the cytosol. enoyl-[acyl-carrier-protein] reductase (NADH) (n-C18:0) (EC 1.3.1.9), encoded by SELA5_RS21610. MetaNetX MNXR27738.
- docosanoylcoa + H2O <-> CoA + Behenic acid + H+ in the cytosol. Palmitoyl Coenzyme A Hydrolase, encoded by SELA5_RS07680 or WP_000425484.1. MetaNetX MNXR103463.
- H2O + tetracosanoyl-CoA (n-C24:0CoA) <-> CoA + H+ + lignocerate in the cytosol. Palmitoyl Coenzyme A Hydrolase (EC 3.1.2.2), encoded by SELA5_RS07680 or WP_000425484.1.
- H2O + nervonyl coenzyme A <-> CoA + H+ + nervonate in the cytosol. RE3237, encoded by WP_000425484.1 or SELA5_RS07680. MetaNetX MNXR103843.
- 11-cis-eicosenoyl-CoA + H2O <-> Eicosenoic acid + CoA + H+ in the cytosol. RE3238, encoded by WP_000425484.1 or SELA5_RS07680. MetaNetX MNXR103844.
- cis-13-docosenoyl-CoA + H2O <-> CoA + docosenoic acid (C22:1) + H+ in the cytosol. RE3239, encoded by WP_000425484.1 or SELA5_RS07680. MetaNetX MNXR103845.

Subsystem: Fatty acid synthesis